Path2Models BMID000000141418: Styrene degradation
Organism: Dehalococcoides ethenogenes (strain 195)
1 reaction and 1 gene.
The model assigns no subsystems; reactions are grouped by the KEGG pathway of their KEGG reaction, so a group may be only a fragment of its pathway. Arrows are two-way because the pipeline did not curate directions.

1. 4-fumarylacetoacetate fumarylhydrolase (MNXR2339_i), EC 3.7.1.2
   H2O + 4-fumarylacetoacetate(2-) ⇌ H(+) + acetoacetate + fumarate(2-)  (intracellular)
   Genes: MetaCyc_GJNF_1224_MONOMER